# 2-Oxocarboxylic acid metabolism - Corynebacterium pseudotuberculosis 1002
KEGG pathway cpk01210
Organism: Corynebacterium pseudotuberculosis 1002 (Prokaryotes > Bacteria > Actinomycetota > Corynebacterium)
Derived from the reference map by orthology, which does not show that the pathway is active here.
Class: Pathway map

2-Oxocarboxylic acids, also called 2-oxo acids and alpha-keto acids, are the most elementary set of metabolites that includes pyruvate (2-oxopropanoate), 2-oxobutanoate, oxaloacetate (2-oxosuccinate) and 2-oxoglutarate. This diagram illustrates the architecture of chain extension and modification reaction modules for 2-oxocarboxylic acids. The chain extension module RM001 is a tricarboxylic pathway where acetyl-CoA derived carbon is used to extend the chain length by one. The chain modification modules RM002 (including RM032) and RM033, together with a reductive amination step (RC00006 or RC00036), generate basic and branched-chain amino acids, respectively. The modification module RM030 is used in the biosynthesis of glucosinolates, a class of plant secondary metabolites, for conversion to oxime followed by addition of thio-glucose moiety. Furthermore, the chain extension from 2-oxoadipate to 2-oxosuberate is followed by coenzyme B biosynthesis in methonogenic archaea.

Citrate cycle, first carbon oxidation, oxaloacetate => 2-oxoglutarate (module M00010, complete in this genome)
(1) Oxaloacetate + Acetyl-CoA => Citrate. Citrate + CoA <=> Acetyl-CoA + H2O + Oxaloacetate (R00351, EC 2.3.3.1). Catalysed by citrate synthase: CP1002_10090.
(2) Citrate => Isocitrate. Citrate <=> cis-Aconitate + H2O (R01325, EC 4.2.1.3). Catalysed by aconitate hydratase: acnA (CP1002_07710). Then: Isocitrate <=> cis-Aconitate + H2O (R01900, EC 4.2.1.3). Catalysed by aconitate hydratase: acnA. Alternatively: Citrate <=> Isocitrate (R01324, EC 4.2.1.3). Catalysed by aconitate hydratase: acnA.
(3) Isocitrate => 2-Oxoglutarate. Isocitrate + NADP+ <=> Oxalosuccinate + NADPH + H+ (R01899, EC 1.1.1.42). Catalysed by isocitrate dehydrogenase: CP1002_02320. Then: Oxalosuccinate <=> 2-Oxoglutarate + CO2 (R00268, EC 1.1.1.42). Catalysed by isocitrate dehydrogenase: CP1002_02320. Alternatively: Isocitrate + NADP+ <=> 2-Oxoglutarate + CO2 + NADPH + H+ (R00267, EC 1.1.1.42). Catalysed by isocitrate dehydrogenase: CP1002_02320.

Ornithine biosynthesis, glutamate => ornithine (module M00028, complete in this genome)
(1) L-Glutamate => N-Acetyl-L-glutamate. Acetyl-CoA + L-Glutamate <=> CoA + N-Acetyl-L-glutamate (R00259, EC 2.3.1.1). Catalysed by glutamate N-acetyltransferase / amino-acid N-acetyltransferase: argJ (CP1002_08365); N-acetylglutamate synthase: CP1002_03920.
(2) N-Acetyl-L-glutamate => N-Acetyl-L-glutamate 5-phosphate. ATP + N-Acetyl-L-glutamate <=> ADP + N-Acetyl-L-glutamate 5-phosphate (R02649, EC 2.7.2.8). Catalysed by acetylglutamate kinase: argB (CP1002_08360).
(3) N-Acetyl-L-glutamate 5-phosphate => N-Acetyl-L-glutamate 5-semialdehyde. N-Acetyl-L-glutamate 5-semialdehyde + Orthophosphate + NADP+ <=> N-Acetyl-L-glutamate 5-phosphate + NADPH + H+ (R03443, EC 1.2.1.38). Catalysed by N-acetyl-gamma-glutamyl-phosphate reductase: CP1002_08370.
(4) N-Acetyl-L-glutamate 5-semialdehyde => N-Acetylornithine. N-Acetylornithine + 2-Oxoglutarate <=> N-Acetyl-L-glutamate 5-semialdehyde + L-Glutamate (R02283, EC 2.6.1.11). Catalysed by acetylornithine/N-succinyldiaminopimelate aminotransferase: CP1002_08355.
(5) N-Acetylornithine => L-Ornithine. N-Acetylornithine + L-Glutamate <=> L-Ornithine + N-Acetyl-L-glutamate (R02282, EC 2.3.1.35). Catalysed by glutamate N-acetyltransferase / amino-acid N-acetyltransferase: argJ.

Leucine biosynthesis, 2-oxoisovalerate => 2-oxoisocaproate (module M00432, complete in this genome)
(1) 3-Methyl-2-oxobutanoic acid + Acetyl-CoA => alpha-Isopropylmalate. alpha-Isopropylmalate + CoA <=> Acetyl-CoA + 3-Methyl-2-oxobutanoic acid + H2O (R01213, EC 2.3.3.13). Catalysed by 2-isopropylmalate synthase: leuA (CP1002_00825).
(2) alpha-Isopropylmalate => (2R,3S)-3-Isopropylmalate. alpha-Isopropylmalate <=> 2-Isopropylmaleate + H2O (R03968, EC 4.2.1.33). Catalysed by 3-isopropylmalate/(R)-2-methylmalate dehydratase large subunit: leuC (CP1002_08565); 3-isopropylmalate/(R)-2-methylmalate dehydratase small subunit: leuD (CP1002_08560). Then: (2R,3S)-3-Isopropylmalate <=> 2-Isopropylmaleate + H2O (R04001, EC 4.2.1.33). Catalysed by 3-isopropylmalate/(R)-2-methylmalate dehydratase large subunit: leuC; 3-isopropylmalate/(R)-2-methylmalate dehydratase small subunit: leuD.
(3) (2R,3S)-3-Isopropylmalate => 4-Methyl-2-oxopentanoate. (2R,3S)-3-Isopropylmalate + NAD+ <=> (2S)-2-Isopropyl-3-oxosuccinate + NADH + H+ (R04426, EC 1.1.1.85). Catalysed by 3-isopropylmalate dehydrogenase: CP1002_08630. Then: 4-Methyl-2-oxopentanoate + CO2 <=> (2S)-2-Isopropyl-3-oxosuccinate (R01652). Non-enzymatic.

Valine/isoleucine biosynthesis, pyruvate => valine / 2-oxobutanoate => isoleucine (module M00019, partly present)
(1) Pyruvate => (S)-2-Acetolactate. (S)-2-Acetolactate + CO2 <=> 2 Pyruvate (R00226, EC 2.2.1.6). Catalysed by acetolactate synthase I/III small subunit: ilvN (CP1002_08660).
(2) (S)-2-Acetolactate <=> 3-Hydroxy-3-methyl-2-oxobutanoic acid (R05071, EC 1.1.1.86). Catalysed by ketol-acid reductoisomerase: ilvC (CP1002_08655).
(3) 3-Hydroxy-3-methyl-2-oxobutanoic acid => (R)-2,3-Dihydroxy-3-methylbutanoate. (R)-2,3-Dihydroxy-3-methylbutanoate + NADP+ <=> 3-Hydroxy-3-methyl-2-oxobutanoic acid + NADPH + H+ (R04440, EC 1.1.1.86). Catalysed by ketol-acid reductoisomerase: ilvC.
* Alternative to steps 2-3: (S)-2-Acetolactate => (R)-2,3-Dihydroxy-3-methylbutanoate. (R)-2,3-Dihydroxy-3-methylbutanoate + NADP+ <=> (S)-2-Acetolactate + NADPH + H+ (R04439, EC 1.1.1.86). Catalysed by ketol-acid reductoisomerase: ilvC.
(4) (R)-2,3-Dihydroxy-3-methylbutanoate => 3-Methyl-2-oxobutanoic acid. Reaction R04441. No gene is listed for this step.
(5) 3-Methyl-2-oxobutanoic acid <=> L-Valine. L-Valine + 2-Oxoglutarate <=> 3-Methyl-2-oxobutanoic acid + L-Glutamate (R01214, EC 2.6.1.42). Catalysed by branched-chain amino acid aminotransferase: CP1002_05925.
(6) New starting compound: 2-Oxobutanoate => (S)-2-Aceto-2-hydroxybutanoate. Pyruvate + 2-Oxobutanoate <=> (S)-2-Aceto-2-hydroxybutanoate + CO2 (R08648, EC 2.2.1.6). Catalysed by acetolactate synthase I/III small subunit: ilvN.
(7) (S)-2-Aceto-2-hydroxybutanoate <=> (R)-3-Hydroxy-3-methyl-2-oxopentanoate (R05069, EC 1.1.1.86). Catalysed by ketol-acid reductoisomerase: ilvC.
(8) (R)-3-Hydroxy-3-methyl-2-oxopentanoate => (R)-2,3-Dihydroxy-3-methylpentanoate. (R)-2,3-Dihydroxy-3-methylpentanoate + NADP+ <=> (R)-3-Hydroxy-3-methyl-2-oxopentanoate + NADPH + H+ (R05068, EC 1.1.1.86). Catalysed by ketol-acid reductoisomerase: ilvC.
(9) (R)-2,3-Dihydroxy-3-methylpentanoate => (S)-3-Methyl-2-oxopentanoic acid. Reaction R05070. No gene is listed for this step.
(10) (S)-3-Methyl-2-oxopentanoic acid <=> L-Isoleucine. L-Isoleucine + 2-Oxoglutarate <=> (S)-3-Methyl-2-oxopentanoic acid + L-Glutamate (R02199, EC 2.6.1.42). Catalysed by branched-chain amino acid aminotransferase: CP1002_05925.

Isoleucine biosynthesis, pyruvate => 2-oxobutanoate (module M00535, partly present)
(1) Pyruvate => (R)-2-Methylmalate. Reaction R07399. No gene is listed for this step.
(2) (R)-2-Methylmalate => 2-Methylmaleate. (R)-2-Methylmalate <=> 2-Methylmaleate + H2O (R03896, EC 4.2.1.35). Catalysed by 3-isopropylmalate/(R)-2-methylmalate dehydratase large subunit: leuC; 3-isopropylmalate/(R)-2-methylmalate dehydratase small subunit: leuD.
(3) 2-Methylmaleate => D-erythro-3-Methylmalate. 2-Methylmaleate + H2O <=> D-erythro-3-Methylmalate (R03898, EC 4.2.1.35). Catalysed by 3-isopropylmalate/(R)-2-methylmalate dehydratase large subunit: leuC; 3-isopropylmalate/(R)-2-methylmalate dehydratase small subunit: leuD.
(4) D-erythro-3-Methylmalate => 2-Oxobutanoate. 2-Oxobutanoate + CO2 + NADH + H+ <=> D-erythro-3-Methylmalate + NAD+ (R00994, EC 1.1.1.85). Catalysed by 3-isopropylmalate dehydrogenase: CP1002_08630.

Further reactions
* L-Aspartate => 4-Phospho-L-aspartate. ATP + L-Aspartate <=> ADP + 4-Phospho-L-aspartate (R00480, EC 2.7.2.4). Catalysed by aspartate kinase: CP1002_00880.
* 4-Phospho-L-aspartate => L-Aspartate 4-semialdehyde. L-Aspartate 4-semialdehyde + Orthophosphate + NADP+ <=> 4-Phospho-L-aspartate + NADPH + H+ (R02291, EC 1.2.1.11). Catalysed by aspartate-semialdehyde dehydrogenase: CP1002_00890.
* 2-Oxoglutarate <=> L-Glutamate. L-Alanine + 2-Oxoglutarate <=> Pyruvate + L-Glutamate (R00258, EC 2.6.1.2). Catalysed by alanine-synthesizing transaminase: CP1002_03425.
* 2-Oxoglutarate => Succinyl-CoA. 2-Oxoglutarate + CoA + NAD+ <=> Succinyl-CoA + CO2 + NADH + H+ (R08549, EC 1.2.1.105). Catalysed by dihydrolipoyl dehydrogenase: lpdA (CP1002_01235); multifunctional 2-oxoglutarate metabolism enzyme: CP1002_09125.
* 2-Oxoadipate => Glutaryl-CoA. 2-Oxoadipate + CoA + NAD+ <=> Glutaryl-CoA + CO2 + NADH + H+ (R01933, EC 1.2.1.-). Catalysed by dihydrolipoyl dehydrogenase: lpdA.
* Pyruvate => Acetyl-CoA. Pyruvate + CoA + NAD+ <=> Acetyl-CoA + CO2 + NADH + H+ (R00209, EC 1.2.1.104). Catalysed by pyruvate dehydrogenase E1 component: aceE (CP1002_05595); dihydrolipoyl dehydrogenase: lpdA.
* (S)-2-Acetolactate => (R)-Acetoin. (S)-2-Acetolactate <=> (R)-Acetoin + CO2 (R02948, EC 4.1.1.5). Catalysed by acetolactate decarboxylase: budA (CP1002_09180).
* 3-Methyl-2-oxobutanoic acid => 2-Methylpropanoyl-CoA. 3-Methyl-2-oxobutanoic acid + CoA + NAD+ <=> 2-Methylpropanoyl-CoA + CO2 + NADH + H+ (R01210, EC 1.2.1.25). Catalysed by dihydrolipoyl dehydrogenase: lpdA.
* 2-Oxobutanoate <=> (S)-2-Aminobutanoate. (S)-2-Aminobutanoate + 2-Oxoglutarate <=> 2-Oxobutanoate + L-Glutamate (R10991, EC 2.6.1.42). Catalysed by branched-chain amino acid aminotransferase: CP1002_05925.
* (S)-3-Methyl-2-oxopentanoic acid => (S)-2-Methylbutanoyl-CoA. (S)-3-Methyl-2-oxopentanoic acid + CoA + NAD+ <=> (S)-2-Methylbutanoyl-CoA + CO2 + NADH + H+ (R03171, EC 1.2.1.25). Catalysed by dihydrolipoyl dehydrogenase: lpdA.
* alpha-Isopropylmalate => (2R,3S)-3-Isopropylmalate. (2R,3S)-3-Isopropylmalate <=> alpha-Isopropylmalate (R10170, EC 4.2.1.33). Catalysed by 3-isopropylmalate/(R)-2-methylmalate dehydratase large subunit: leuC; 3-isopropylmalate/(R)-2-methylmalate dehydratase small subunit: leuD.
* (2R,3S)-3-Isopropylmalate => 4-Methyl-2-oxopentanoate. (2R,3S)-3-Isopropylmalate + NAD+ <=> 4-Methyl-2-oxopentanoate + CO2 + NADH + H+ (R10052, EC 1.1.1.85). Catalysed by 3-isopropylmalate dehydrogenase: CP1002_08630.
* 4-Methyl-2-oxopentanoate <=> L-Leucine. L-Leucine + 2-Oxoglutarate <=> 4-Methyl-2-oxopentanoate + L-Glutamate (R01090, EC 2.6.1.42). Catalysed by branched-chain amino acid aminotransferase: CP1002_05925.
* 4-Methyl-2-oxopentanoate => 3-Methylbutanoyl-CoA. 4-Methyl-2-oxopentanoate + CoA + NAD+ <=> 3-Methylbutanoyl-CoA + CO2 + NADH + H+ (R01651, EC 1.2.1.25). Catalysed by dihydrolipoyl dehydrogenase: lpdA.
* 2-(2'-Methylthio)ethylmalic acid <=> 3-(2'-Methylthio)ethylmalic acid (R08620, EC 4.2.1.170). Catalysed by 3-isopropylmalate/(R)-2-methylmalate dehydratase large subunit: leuC.
* Links 2-Oxo-5-methylthiopentanoic acid and Homomethionine. 2-Oxo-5-methylthiopentanoic acid + L-Amino acid <=> Homomethionine + 2-Oxo acid (R08622, EC 2.6.1.-). Catalysed by branched-chain amino acid aminotransferase: CP1002_05925.
* 2-(3'-Methylthio)propylmalic acid <=> 3-(3'-Methylthio)propylmalic acid (R08624, EC 4.2.1.170). Catalysed by 3-isopropylmalate/(R)-2-methylmalate dehydratase large subunit: leuC.
* Links 2-Oxo-6-methylthiohexanoic acid and Dihomomethionine. 2-Oxo-6-methylthiohexanoic acid + L-Amino acid <=> Dihomomethionine + 2-Oxo acid (R08626, EC 2.6.1.-). Catalysed by branched-chain amino acid aminotransferase: CP1002_05925.
* 2-(4'-Methylthio)butylmalic acid <=> 3-(4'-Methylthio)butylmalic acid (R08628, EC 4.2.1.170). Catalysed by 3-isopropylmalate/(R)-2-methylmalate dehydratase large subunit: leuC.
* 2-(5'-Methylthio)pentylmalic acid <=> 3-(5'-Methylthio)pentylmalic acid (R08634, EC 4.2.1.170). Catalysed by 3-isopropylmalate/(R)-2-methylmalate dehydratase large subunit: leuC.
* 2-(6'-Methylthio)hexylmalic acid <=> 3-(6'-Methylthio)hexylmalic acid (R08641, EC 4.2.1.170). Catalysed by 3-isopropylmalate/(R)-2-methylmalate dehydratase large subunit: leuC.
* 2-(7'-Methylthio)heptylmalic acid <=> 3-(7'-Methylthio)heptylmalic acid (R08645, EC 4.2.1.170). Catalysed by 3-isopropylmalate/(R)-2-methylmalate dehydratase large subunit: leuC.

Modules complete in this genome
* Ornithine biosynthesis, glutamate => ornithine (M00028)
* Citrate cycle, first carbon oxidation, oxaloacetate => 2-oxoglutarate (M00010)
* Citrate cycle, second carbon oxidation, 2-oxoglutarate => oxaloacetate (M00011)
* Leucine biosynthesis, 2-oxoisovalerate => 2-oxoisocaproate (M00432)

Related pathways
* Citrate cycle (TCA cycle); Arginine biosynthesis; Alanine, aspartate and glutamate metabolism; Glycine, serine and threonine metabolism; Cysteine and methionine metabolism; Valine, leucine and isoleucine biosynthesis; Lysine biosynthesis; Lysine degradation; Pyruvate metabolism; Propanoate metabolism; Methane metabolism
